One subsystem of KG12 (YunliEricHsieh/IMIC), a genome-scale metabolic model of an organism or community that the file does not name: 16 reactions and 23 genes.
The model file names no subsystems; reactions are grouped by the subsystem or pathway that their identifiers have in BiGG, VMH, KEGG or MetaCyc, so a group may be only a fragment of its pathway.

- ATP + 2-keto-3-deoxygluconate -> ADP + H+ + 2-Keto-3-deoxy-6-phosphogluconate in the cytosol. ATP:2-dehydro-3-deoxy-D-gluconate 6-phosphotransferase (EC 2.7.1.178, 2.7.1.45), encoded by gene-HLV32_RS08010. Rhea 14800, 14798; KEGG R01541; MetaNetX MNXR138209.
- 2-Keto-3-deoxy-6-phosphogluconate -> Pyruvate + Glyceraldehyde3-phosphate in the cytosol. 2-dehydro-3-deoxy-D-gluconate-6-phosphate D-glyceraldehyde-3-phosphate-lyase (EC 4.1.2.-, 4.1.2.14), encoded by gene-HLV32_RS08005. Rhea 17090, 17092; KEGG R05605; MetaNetX MNXR97897.
- Glyceraldehyde3-phosphate + Sedoheptulose7-phosphate <-> D-fructose-6-phosphate + D-Erythrose4-phosphate in the cytosol. sedoheptulose-7-phosphate:D-glyceraldehyde-3-phosphate glyceronetransferase (EC 2.2.1.2), encoded by gene-HLV32_RS01930 and gene-HLV32_RS09390 and gene-HLV32_RS03685 and gene-HLV32_RS06875. Rhea 17056; KEGG R08575, R01827; MetaNetX MNXR138846, MNXR104715.
- Glyceraldehyde3-phosphate + Sedoheptulose7-phosphate <-> ribose-5-phosphate + D-Xylulose5-phosphate in the cytosol. Sedoheptulose-7-phosphate:D-glyceraldehyde-3-phosphate glycolaldehyde transferase (EC 2.2.1.1), encoded by gene-HLV32_RS02925. Rhea 10511; KEGG R01641; MetaNetX MNXR107105.
- ribose-5-phosphate <-> D-Ribulose5-phosphate in the cytosol. D-ribose-5-phosphate aldose-ketose-isomerase (EC 5.3.1.6), encoded by gene-HLV32_RS06890. Rhea 14660; KEGG R01056; MetaNetX MNXR106809.
- D-Ribulose5-phosphate <-> D-Xylulose5-phosphate in the cytosol. D-Ribulose-5-phosphate 3-epimerase (EC 5.1.3.1), encoded by gene-HLV32_RS03660 and gene-HLV32_RS11715 and gene-HLV32_RS11185. Rhea 13680; KEGG R01529; MetaNetX MNXR104083.
- Phosphate + D-Xylulose5-phosphate -> H2O + Glyceraldehyde3-phosphate + Acetylphosphate in the cytosol. D-Xylulose 5-phosphate D-glyceraldehyde-3-phosphate-lyase (adding phosphate; acetyl-phosphate-forming) (EC 4.1.2.22, 4.1.2.9), encoded by gene-HLV32_RS05420. Rhea 10471, 10469; KEGG R01621; MetaNetX MNXR107093.
- deoxyribose-5-phosphate <-> Acetaldehyde + Glyceraldehyde3-phosphate in the cytosol. 2-deoxy-D-ribose-5-phosphate acetaldehyde-lyase (D-glyceraldehyde-3-phosphate-forming) (EC 4.1.2.4), encoded by gene-HLV32_RS12075 and gene-HLV32_RS11020 and gene-HLV32_RS05145. KEGG R01066; MetaNetX MNXR97787, MNXR141859.
- ATP + ribose-5-phosphate <-> AMP + H+ + PRPP in the cytosol. ATP:D-ribose-5-phosphate diphosphotransferase (EC 2.7.6.1), encoded by gene-HLV32_RS10795 and gene-HLV32_RS02690. Rhea 15612; KEGG R01049; MetaNetX MNXR106802.
- Ribose 1-phosphate <-> ribose-5-phosphate in the cytosol. D-Ribose 1,5-phosphomutase (EC 5.4.2.2, 5.4.2.7), encoded by gene-HLV32_RS11025. Rhea 18796; KEGG R01057; MetaNetX MNXR106810.
- H2O + 6-phospho-D-glucono-1-5-lactone -> H+ + 6-Phospho-D-gluconate in the cytosol. 6-Phospho-D-glucono-1,5-lactone lactonohydrolase (EC 3.1.1.31), encoded by gene-HLV32_RS07205. Rhea 12557, 12559; KEGG R02035; MetaNetX MNXR102539.
- NADP + 6-Phospho-D-gluconate -> NADPH + CO2 + D-Ribulose5-phosphate in the cytosol. 6-Phospho-D-gluconate:NADP+ 2-oxidoreductase (decarboxylating) (EC 1.1.1.351, 1.1.1.44), encoded by (gene-HLV32_RS08935 and gene-HLV32_RS09440) or (gene-HLV32_RS08935 and gene-HLV32_RS09440). Rhea 10117, 10119; KEGG R01528; MetaNetX MNXR100389.
- ATP + GLCN -> ADP + H+ + 6-Phospho-D-gluconate in the cytosol. ATP:D-Gluconate 6-phosphotransferase (EC 2.7.1.12), encoded by gene-HLV32_RS07085. Rhea 19434, 19436; KEGG R01737; MetaNetX MNXR100390.
- ATP + D-Ribose -> ADP + H+ + ribose-5-phosphate in the cytosol. ATP:D-ribose 5-phosphotransferase (EC 2.7.1.15), encoded by gene-HLV32_RS06830. Rhea 13700, 13698; KEGG R01051; MetaNetX MNXR106804, MNXR140148.
- deoxyribose-1-phosphate <-> deoxyribose-5-phosphate in the cytosol. 2-Deoxy-D-ribose 1-phosphate 1,5-phosphomutase (EC 5.4.2.7), encoded by gene-HLV32_RS11025. KEGG R02749; MetaNetX MNXR138715, MNXR141960.
- ADP + H+ + deoxyribose-5-phosphate <-> ATP + Thyminose in the cytosol. Deoxyribokinase (EC 2.7.1.15), encoded by gene-HLV32_RS06830. Rhea 30874; KEGG R02750; MetaNetX MNXR126494, MNXR141961.

Genes: gene-HLV32_RS08005, gene-HLV32_RS06890, gene-HLV32_RS08010, gene-HLV32_RS03660, gene-HLV32_RS11715, gene-HLV32_RS11185, gene-HLV32_RS07205, gene-HLV32_RS01930, gene-HLV32_RS09390, gene-HLV32_RS03685, gene-HLV32_RS06875, gene-HLV32_RS10795, gene-HLV32_RS02690, gene-HLV32_RS08935, gene-HLV32_RS09440, gene-HLV32_RS05420, gene-HLV32_RS02925, gene-HLV32_RS07085, gene-HLV32_RS06830, gene-HLV32_RS11025, gene-HLV32_RS12075, gene-HLV32_RS11020, gene-HLV32_RS05145

Subsystem: Pentose phosphate pathway